blankName (QuantitativeBiology/ai-hackathon-humangem): Metabolism of other amino acids
Organism: Homo sapiens
23 reactions and 28 genes.

- ATP + H+ + selenate => adenylylselenate + PPi in the cytosol. ATP:selenate adenylyltransferase (EC 2.7.7.4), encoded by PAPSS1 or PAPSS2.
- adenylylselenate + ATP => 3-phosphoadenylylselenate + ADP + H+ in the cytosol. ATP:adenylylsulfate 3'-phosphotransferase (EC 2.7.1.25), encoded by PAPSS1 or PAPSS2.
- 3-phosphoadenylylselenate + NADPH => H+ + NADP+ + PAP + selenite in the cytosol. MAR07130, no gene assigned.
- 4 H+ + 3 NADPH + selenite <=> 3 H2O + 3 NADP+ + selenide in the cytosol. hydrogen selenide:NADP+ oxidoreductase (EC 1.8.1.9), encoded by TXNRD2 or TXNRD3 or TXNRD1.
- ATP + H2O + selenide => AMP + Pi + selenophosphate in the cytosol. ATP:selenide, water phosphotransferase (EC 2.7.9.3), encoded by SEPHS1 or SEPHS2.
- alanine + H+ + pyridoxal-phosphate + selenide <=> pyridoxine-phosphate + selenocysteine in the cytosol. L-selenocysteine selenide-lyase (L-alanine-forming) (EC 4.4.1.16), encoded by SCLY.
- H2O + selenocystathionine <=> 2-oxobutyrate + H+ + NH3 + selenocysteine in the cytosol. Selenocystathionine Lysteine-lyase (deaminating) (EC 4.4.1.1), encoded by CTH.
- H2O + selenomethionine <=> 2-oxobutyrate + H+ + methaneselenol + NH3 in the cytosol. Selenomethionine methanethiol-lyase (deaminating) (EC 4.4.1.1), encoded by CTH.
- H+ + SAH + se-methyl-L-selenocysteine <=> SAM + selenocysteine in the cytosol. S-Adenosyl-L-methionine:thiol S-methyltransferase (EC 2.1.1.9), no gene assigned.
- H2O + selenocystathionine => selenohomocysteine + serine in the cytosol. L-Serine hydro-lyase (adding homocysteine) (EC 4.2.1.22), encoded by CBS.
- H2O + se-adenosyl-L-selenohomocysteine <=> adenosine + selenohomocysteine in the cytosol. Se-Adenosylselenohomocysteine hydrolase (EC 3.3.1.1), encoded by AHCY or AHCYL2.
- H+ + NADPH + O2 + selenomethionine => H2O + NADP+ + selenomethionine-se-oxide in the cytosol. MAR07138 (EC 1.14.13.8), encoded by FMO3 or FMO1 or FMO4 or FMO2 or FMO5. PMID 17173378, 15037206.
- ATP + H2O + selenomethionine <=> Pi + PPi + se-adenosylselenomethionine in the cytosol. ATP:L-selenomethione S-adenosyltransferase (EC 2.5.1.6), encoded by MAT2B or MAT1A or MAT2A.
- H2O + se-methyl-L-selenocysteine => H+ + methaneselenol + NH3 + pyruvate in the cytosol. Se-methyl-L-selenocysteine methaneselenol-lyase (deaminating (EC 4.4.1.16), encoded by SCLY.
- ATP + selenomethionine + tRNA(met) => AMP + PPi + selenomethionyl-tRNA(met) in the cytosol. Selenomethionine:tRNAMet ligase (AMP-forming) (EC 6.1.1.10), encoded by MARS1 or MARS2.
- D-alanine + FAD + H2O => FADH2 + H+ + NH3 + pyruvate in the peroxisome. D-alanine:oxygen oxidoreductase (deaminating) (EC 1.4.3.3), encoded by DAO.
- DNA + se-adenosylselenomethionine => DNA-5-methylcytosine + H+ + se-adenosyl-L-selenohomocysteine in the nucleus. MAR08640 (EC 2.1.1.37), encoded by (DNMT3B and DNMT1) or TRDMT1 or DNMT3A or DNMT3L.
- D-arginine + FAD + H2O => 5-guanidino-2-oxopentanoate + FADH2 + H+ + NH3 in the peroxisome. D-Arginine:oxygen oxidoreductase (deaminating) (EC 1.4.3.3), encoded by DAO.
- D-ornithine + FAD + H2O => 5-amino-2-oxopentanoic acid + FADH2 + H+ + NH3 in the peroxisome. D-Ornithine:oxygen oxidoreductase (deaminating) (EC 1.4.3.3), encoded by DAO.
- 5-methyl-THF + selenohomocysteine => H+ + THF + selenomethionine in the nucleus. Methionine Synthase (EC 2.1.1.13), no gene assigned.
- 5-methyl-THF + selenohomocysteine => H+ + selenomethionine + THF in the endoplasmic reticulum. Methionine Synthase (EC 2.1.1.13), no gene assigned.
- H+ + NADPH + O2 + selenomethionine => H2O + NADP+ + selenomethionine-se-oxide in the endoplasmic reticulum. Flavin-Containing Monooxygenase (EC 1.14.13.8), encoded by FMO3 or FMO1 or FMO4 or FMO2 or FMO5.
- H+ + hypotaurine + NADH + O2 => H2O + NAD+ + taurine in the cytosol. MAR13083, encoded by FMO1. PMID 32156684.

Genes: PAPSS1, PAPSS2, TXNRD2, TXNRD3, TXNRD1, SEPHS1, SEPHS2, SCLY, CTH, CBS, AHCY, AHCYL2, FMO3, FMO1, FMO4, FMO2, FMO5, MAT2B, MAT1A, MAT2A, MARS1, MARS2, DAO, DNMT3B, DNMT1, TRDMT1, DNMT3A, DNMT3L